One subsystem of iCN718 strain model 470.1865, a genome-scale metabolic model of Acinetobacter baumannii strain 470.1865: 3 reactions and 1 gene.

1. L-alanine transport via ABC system
   L-Alanine [extracellular space] + ATP C10H12N5O13P3 [cytosol] + H2O [cytosol] => ADP C10H12N5O10P2 [cytosol] + L-Alanine [cytosol] + H+ [cytosol] + Phosphate [cytosol]

2. L alanine reversible transport via proton symport
   L-Alanine [extracellular space] + H+ [extracellular space] => L-Alanine [cytosol] + H+ [cytosol]

3. Alanine-Sodium symporter
   L-Alanine [extracellular space] + Sodium [extracellular space] => L-Alanine [cytosol] + Sodium [cytosol]
   Genes: ABAYE0689

Subsystem: ALA transport